One subsystem of Model Exported from COBRA Toolbox (emilpaulitz/PCM), a genome-scale metabolic model of Arabidopsis thaliana: 5 reactions and 8 genes.

reaction | equation | compartment | EC | gene rule | PMID
N2-acetyl-L-ornithine amidohydrolase | H2O, water + N-Acetylornithine -> Acetate + L-Ornithine + H+, proton | chloroplast | 3.5.1.14, 3.5.1.16 | Potri.001G143200 or Potri.003G091100 | -
N2-Acetyl-L-ornithine:2-oxoglutarate aminotransferase | alpha-Ketoglutarate, 2-Oxoglutarate + H+, proton + N-Acetylornithine <-> Glutamate + N-Acetyl-L-glutamate 5-semialdehyde | chloroplast | 2.6.1.11 | IHE45_06G041100 | -
acetyl-CoA:L-glutamate N-acetyltransferase | [FA0705] CoA 2:0 [Acetyl coenzyme A] + Glutamate + H+, proton <-> Coenzyme A + N-Acetyl-L-glutamate | chloroplast | 2.3.1.1 | AT2G37500 or NAGS2 or NAGS1 | -
ATP:N-acetyl-L-glutamate 5-phosphotransferase | Adenosine 5-triphosphate + H+, proton + N-Acetyl-L-glutamate <-> Adenosine 5-diphosphate + N-Acetyl-L-glutamate 5-phosphate | chloroplast | 2.7.2.8 | IHE45_01G029200 or IHE45_16G028500 | -
N-acetyl-L-glutamate-5-semialdehyde:NADP+ 5-oxidoreductase (phosphrylating) | Nicotinamide adenine dinucleotide phosphate + Orthophosphate + H+, proton + N-Acetyl-L-glutamate 5-semialdehyde <-> Nicotinamide adenine dinucleotide phosphate - reduced + N-Acetyl-L-glutamate 5-phosphate | chloroplast | 1.2.1.38 | - | -

Subsystem: MetaCyc:L-ornithine biosynthesis I